iPB890 (Fxe/biomodels): Purine metabolism
Organism: an organism or community that the file does not name
74 reactions and 101 genes.

1. P1,P4-bis(5'-adenosyl)-tetraphosphate nucleotidebisphosphohydrolase (RR00090), EC 3.6.1.41
   H2O + P1,P4-Bis(5'-adenosyl) tetraphosphate <-> 2 ADP + 2 H+  (cytoplasm)
   Genes: PST0724

2. L-tyrosine reversible transport via proton symport (RR08847), EC 1.18.1.2
   H+ [extracellular] + L-Tyrosine [extracellular] <-> L-Tyrosine [cytoplasm] + H+ [cytoplasm]
   Genes: PST2613

3. Orotidine-5'-phosphate:pyrophosphate phosphoribosyltransferase (RR01048), EC 4.3.2.2
   Orotidine 5'-phosphate + Pyrophosphate <-> 5-Phospho-alpha-D-ribose 1-diphosphate + Orotate  (cytoplasm)
   Genes: PST0466

4. AMP:diphosphate phospho-D-ribosyltransferase (RR03512), EC 2.4.2.7
   Pyrophosphate + AMP <-> 5-Phospho-alpha-D-ribose 1-diphosphate + Adenine  (cytoplasm)
   Genes: PST1828

5. IMP:diphosphate phospho-D-ribosyltransferase (R01132), EC 2.4.2.8
   Pyrophosphate + IMP <-> 5-Phospho-alpha-D-ribose 1-diphosphate + Hypoxanthine  (cytoplasm)
   Genes: PST3174

6. GMP:diphosphate 5-phospho-alpha-D-ribosyltransferase (R01229), EC 2.4.2.7, 2.4.2.8, 2.4.2.22
   Pyrophosphate + GMP <-> 5-Phospho-alpha-D-ribose 1-diphosphate + Guanine  (cytoplasm)
   Genes: PST0487 or PST1828 or PST1374

7. 1-(5'-Phosphoribosyl)-5-amino-4-imidazolecarboxamide:pyrophosphate phosphoribosyltransferase (R04378), EC 2.4.2.7
   Pyrophosphate + 1-(5'-Phosphoribosyl)-5-amino-4-imidazolecarboxamide <-> 5-Phospho-alpha-D-ribose 1-diphosphate + 5-Amino-4-imidazolecarboxyamide  (cytoplasm)
   Genes: PST1828

8. Xanthine:NAD+ oxidoreductase (IR00984), EC 1.17.1.4
   Hypoxanthine + H2O + NAD+ -> H+ + Xanthine + NADH  (cytoplasm)
   Genes: PST0924 and PST0925 and PST0926 and PST3081 and PST3082

9. Xanthine:NAD+ oxidoreductase (IR01160), EC 1.17.4.2
   H2O + Xanthine + NAD+ -> Urate + H+ + NADH  (cytoplasm)
   Genes: PST0924 and PST0925 and PST0926 and PST3081 and PST3082

10. Hexanoyl-CoA:(acceptor) 2,3-oxidoreductase (RR04097), EC 2.7.4.8, 2.7.4.12
   FAD + Hexanoyl-CoA <-> trans-Hex-2-enoyl-CoA + FADH2  (cytoplasm)
   Genes: PST3878 or PST2197 or PST1640 or PST1694 or PST3552 or PST3858

11. 4-Carboxymethylbut-3-en-4-olide enol-lactonohydrolase (RR01726), EC 2.7.4.3
   H2O + 2-Oxo-2,3-dihydrofuran-5-acetate <-> 3-Oxoadipate + H+  (cytoplasm)
   Genes: PST1258

12. Kt2r (RR08845), EC 2.7.4.8
   H+ [extracellular] + Potassium [extracellular] <-> Potassium [cytoplasm] + H+ [cytoplasm]
   Genes: PST2457 Closed in the default model.

13. Ethanol:NAD+ oxidoreductase (RR00448), EC 6.3.4.13
   Ethanol + NAD+ <-> Acetaldehyde + H+ + NADH  (cytoplasm)
   Genes: PST0312 or PST1563 or PST2239 or PST4153

14. CHLt2r (RR08868), EC 4.3.2.2
   H+ [extracellular] + Choline [extracellular] <-> Choline [cytoplasm] + H+ [cytoplasm]
   Genes: PST0499 or PST1744 or PST4102

15. choline dehydrogenase (FAD-dependent) (IR09936), EC 2.4.2.14
   FAD + Choline -> Betaine aldehyde + FADH2  (cytoplasm)
   Genes: PST1746

16. 3-Hydroxy-2-methylpropanoate:NAD+ oxidoreductase (RR04183), EC 3.1.7.2
   (S)-3-Hydroxyisobutyrate + NAD+ <-> (S)-Methylmalonate semialdehyde + H+ + NADH  (cytoplasm)
   Genes: PST2974 or PST1924 or PST0099 or PST0310 or PST1726 or PST0605 or PST1915

17. UDPMurAc(oyl-L-Ala-D-gamma-Glu-L-Lys-D-Ala-D-Ala):undecaprenyl-phosphate phospho-N-acetylmuramoyl-pentapeptide-transferase (RR03018), EC 2.7.4.3
   Undecaprenyl phosphate + UDPMurAc(oyl-L-Ala-D-gamma-Glu-L-Lys-D-Ala-D-Ala) <-> MurAc(oyl-L-Ala-D-gamma-Glu-L-Lys-D-Ala-D-Ala)-diphospho-undecaprenol + UMP  (cytoplasm)
   Genes: PST1079

18. Cytosine deaminase (IR04336), EC 2.7.1.40
   H2O + Cytosine + H+ -> Uracil + NH4+  (cytoplasm)
   Genes: PST3570

19. ATP:pyruvate 2-O-phosphotransferase (IR07898), EC 3.5.3.4
   ADP + H+ + Phosphoenolpyruvate -> Pyruvate + ATP  (cytoplasm)
   Genes: PST1150 or PST3118 or PST3406

20. D-cysteine sulfide-lyase (deaminating; pyruvate-forming) (R01874), EC 4.4.1.15
   H2O + Cysteine <-> Pyruvate + NH4+ + Hydrogen sulfide  (cytoplasm)
   Genes: PST3973

21. O-succinylhomoserine lyase (H2S) (IR10058), EC 3.5.4.4
   O-Succinyl-L-homoserine + Hydrogen sulfide -> Succinate + L-Homocysteine + H+  (cytoplasm)
   Genes: PST1785

22. Succinate:CoA ligase (ADP-forming) (RR00216), EC 5.4.99.18
   Succinate + ATP + CoA <-> Succinyl-CoA + ADP + Orthophosphate  (cytoplasm)
   Genes: PST1878 and PST1879

23. Succinate:ubiquinone oxidoreductase (R02164), EC 1.3.5.1
   Ubiquinone-8 + Succinate <-> Ubiquinol-8 + Fumarate  (cytoplasm)
   Genes: PST3174 or PST0487

24. N6-(1,2-Dicarboxyethyl)AMP AMP-lyase (RR00704), EC 3.6.1.11, 3.6.1.40
   N6-(1,2-Dicarboxyethyl)-AMP <-> Fumarate + AMP  (cytoplasm)
   Genes: PST2306

25. acetyl-CoA:L-serine O-acetyltransferase (IR00325), EC 1.17.4.1
   Acetyl-CoA + L-Serine -> O-Acetyl-L-serine + CoA  (cytoplasm)
   Genes: PST1353 or PST3044 or PST3026

26. 3-Butyn-1-al dehydrogenase (IR07019), EC 3.1.3.5
   3-Butyn-1-ol + PQQ -> PQQH2 + 3-Butyn-1-al  (cytoplasm)
   Genes: PST2265 or PST2270

27. trans,cis-Dodec-2,5-dienoyl-acp 2-reductase (IR09692), EC 6.3.3.1
   trans,cis-Dodec-2,5-dienoyl-acp + H+ + NADH -> cis-5-dodecenoyl-acp + NAD+  (cytoplasm)
   Genes: PST0688 or PST2262

28. Ethanolamine ammonia-lyase (IR00444), EC 1.1.1.205
   Ethanolamine -> Acetaldehyde + NH4+  (cytoplasm)
   Genes: PST3682 and PST3681

29. 3alpha,7alpha,26-Trihydroxy-5beta-cholestane (IR02552), EC 4.6.1.1
   3alpha,7alpha,26-Trihydroxy-5beta-cholestane + NAD+ -> 3alpha,7alpha-Dihydroxy-5beta-cholestan-26-al + H+ + NADH  (cytoplasm)
   Genes: PST0046 or PST1745 or PST2071 or PST3679

30. NADH:nitrate oxidoreductase (R) (IR04855), EC 2.7.1.40
   Nitrate + H+ + NADH -> H2O + Nitrite + NAD+  (cytoplasm)
   Genes: PST2411

31. ATP:dephospho-CoA 3'-phosphotransferase (IR00094), EC 1.17.4.2
   Dephospho-CoA + ATP -> ADP + H+ + CoA  (cytoplasm)
   Genes: PST1058

32. Chloroacetaldehyde:NAD+ oxidoreductase (IR02745), EC 6.3.5.3
   H2O + Chloroacetaldehyde + NAD+ -> Chloroacetic acid + H+ + NADH  (cytoplasm)
   Genes: PST0046 or PST1745 or PST2071 or PST3679

33. Adenosylcobinamide-GDP ribazoletransferase (IR07064), EC 2.7.1.25
   Adenosine-GDP-cobinamide + alpha-Ribazole -> Cobamide coenzyme + H+ + GMP  (cytoplasm)
   Genes: PST1301

34. Guanosine 5'-monophosphate phosphohydrolase (IR00777), EC 3.1.3.5
   H2O + GMP -> Orthophosphate + Guanosine  (cytoplasm)
   Genes: PST1568 or PST4140

35. D-Amino acid dehydrogenase (IR04206), EC 3.5.4.3
   FAD + H2O + D-Alanine -> Pyruvate + NH4+ + FADH2  (cytoplasm)
   Genes: PST0483

36. S-(2-Hydroxyacyl)glutathione hydrolase (IR00961), EC 2.7.1.40
   H2O + (R)-S-Lactoylglutathione -> Glutathione + (R)-Lactate + H+  (cytoplasm)
   Genes: PST2254

37. 2'-Deoxyguanosine 5'-monophosphate phosphohydrolase (IR03809), EC 3.1.3.5
   H2O + dGMP -> Orthophosphate + Deoxyguanosine  (cytoplasm)
   Genes: PST1568 or PST4140

38. GTP pyrophosphate-lyase (cyclizing) (IR03564), EC 4.6.1.1
   H+ + GTP -> Pyrophosphate + 3',5'-Cyclic GMP  (cytoplasm)
   Genes: PST0516

39. Xanthosine-5'-phosphate:L-glutamine amido-ligase (AMP-forming) (IR00781), EC 6.3.5.2
   H2O + L-Glutamine + ATP + Xanthosine 5'-phosphate -> L-Glutamate + Pyrophosphate + AMP + 2 H+ + GMP  (cytoplasm)
   Genes: PST3007

40. Tetrahydrofolate:L-glutamate gamma-ligase (ADP-forming) (RR00595), EC 2.1.2.3
   L-Glutamate + Tetrahydrofolate + ATP <-> ADP + Tetrahydrofolyl-[Glu](2) + Orthophosphate + 2 H+  (cytoplasm)
   Genes: PST1781

41. ATP:L-glutamate 5-phosphotransferase (IR03552), EC 6.3.4.18
   L-Glutamate + ATP -> ADP + L-Glutamyl 5-phosphate  (cytoplasm)
   Genes: PST0959

42. Xanthosine 5'-phosphate phosphohydrolase (IR01570), EC 3.1.3.5
   H2O + Xanthosine 5'-phosphate -> Orthophosphate + Xanthosine  (cytoplasm)
   Genes: PST1568

43. ADPribose ribophosphohydrolase (IR00679), EC 3.6.1.13, 3.6.1.-
   ADPribose + H2O -> D-Ribose 5-phosphate + AMP + 2 H+  (cytoplasm)
   Genes: PST3814 or PST0318

44. IMP 1,2-hydrolase (decyclizing) (R) (IR07961), EC 2.1.2.3, 3.5.4.10
   1-(5'-Phosphoribosyl)-5-formamido-4-imidazolecarboxamide -> H2O + IMP  (cytoplasm)
   Genes: PST3279

45. Inosine 5'-monophosphate phosphohydrolase (IR03583), EC 3.1.3.5
   H2O + IMP -> Orthophosphate + Inosine  (cytoplasm)
   Genes: PST4140 or PST1568

46. IMP:L-aspartate ligase (GDP-forming) (IR03590), EC 6.3.4.4
   IMP + L-Aspartate + GTP -> GDP + N6-(1,2-Dicarboxyethyl)-AMP + Orthophosphate + 2 H+  (cytoplasm)
   Genes: PST3663

47. Inosine 5'-triphosphate pyrophosphohydrolase (R00720), EC 3.6.1.8, 3.6.1.19
   H2O + ITP <-> Pyrophosphate + IMP  (cytoplasm)
   Genes: PST2668 or PST3973

48. Adenosine 5'-monophosphate phosphohydrolase (IR03505), EC 3.1.3.5
   H2O + AMP -> Orthophosphate + Adenosine  (cytoplasm)
   Genes: PST1568 or PST4140

49. Deoxyadenosine aminohydrolase (IR01474), EC 3.5.4.4
   H2O + Deoxyadenosine + H+ -> Deoxyinosine + NH4+  (cytoplasm)
   Genes: PST3608

50. GAR transformylase-T (IR08911), EC 2.1.2.2
   Formate + ATP + 5'-Phosphoribosylglycinamide -> ADP + Orthophosphate + H+ + 5'-Phosphoribosyl-N-formylglycinamide  (cytoplasm)
   Genes: PST1187

51. Allantoin amidohydrolase (IR01366)
   H2O + Allantoin -> Allantoate + H+  (cytoplasm)
   Genes: PST3093

52. AMP phosphoribohydrolase (IR03504), EC 3.2.2.4
   H2O + AMP -> D-Ribose 5-phosphate + Adenine  (cytoplasm)
   Genes: PST3742

53. 2'-Deoxyguanosine 5'-diphosphate:oxidized-thioredoxin 2'-oxidoreductase (IR04341), EC 1.17.4.1
   GDP + Reduced thioredoxin -> H2O + dGDP + Oxidized thioredoxin  (cytoplasm)
   Genes: PST1637 and PST1636 or PST0109 and PST1636

54. ATP:nucleoside-diphosphate phosphatransferase (RR01038), EC 2.7.4.6
   dGDP + ATP <-> ADP + dGTP  (cytoplasm)
   Genes: PST3035

55. dGTP triphosphohydrolase (IR01037), EC 3.1.5.1
   H2O + dGTP + 4 H+ -> Triphosphate + Deoxyguanosine  (cytoplasm)
   Genes: PST2384 or PST1588

56. ATP:sulfate adenylyltransferase (IR00283), EC 2.7.7.4
   Sulfate + H+ + ATP -> Pyrophosphate + Adenylylsulfate  (cytoplasm)
   Genes: PST1050 and PST1051

57. ATP:GTP 3'-pyrophosphotransferase (IR03560), EC 2.7.6.5
   ATP + GTP -> Guanosine 3'-diphosphate 5'-triphosphate + AMP + H+  (cytoplasm)
   Genes: PST2669

58. ATP:nucleoside-diphosphate phosphatransferase (RR00170), EC 2.7.4.6
   GDP + ATP <-> ADP + GTP  (cytoplasm)
   Genes: PST3035

59. ATP phosphohydrolase (IR08984), EC 3.6.1.19
   H2O + ATP -> ADP + Orthophosphate + H+  (cytoplasm)
   Genes: PST2668

60. ATP diphosphohydrolase (diphosphate-forming); ATP pyrophosphohydrolase (R00068), EC 3.6.1.8
   H2O + ATP -> Pyrophosphate + AMP  (cytoplasm)
   Genes: PST2668

61. ATP:carbamate phosphotransferase (R00150), EC 2.7.2.2
   CO2 + NH4+ + ATP -> ADP + Carbamoyl phosphate  (cytoplasm)
   Genes: PST0674 or PST3980

62. cytidine-5'-monophosphate phosphohydrolase (R00511), EC 3.1.3.5, 3.1.3.91
   H2O + CMP -> Orthophosphate + Cytidine  (cytoplasm)
   Genes: PST1568 or PST4140

63. ATP:dADP phosphotransferase (R01137), EC 2.7.4.6
   dADP + ATP -> ADP + dATP  (cytoplasm)
   Genes: PST3035

64. Xanthosine-5'-phosphate:ammonia ligase (AMP-forming) (R01230), EC 6.3.5.2
   NH4+ + ATP + Xanthosine 5'-phosphate -> Pyrophosphate + AMP + GMP  (cytoplasm)
   Genes: PST3007

65. nitrogen:ferricytochrome-c oxidoreductase (N2O-forming) (R02804), EC 1.7.2.4
   2 Ferricytochrome c + H2O + Nitrogen <-> Nitrous oxide + 2 Ferrocytochrome c + 2 H+  (cytoplasm)
   Genes: PST3973

66. ATP:dIDP phosphotransferase (R03530), EC 2.7.4.6
   ATP + dIDP <-> ADP + dITP  (cytoplasm)
   Genes: PST3035

67. 2'-Deoxyinosine-5'-triphosphate pyrophosphohydrolase (R03531), EC 3.6.1.19
   H2O + dITP <-> Pyrophosphate + 2'-Deoxyinosine 5'-phosphate  (cytoplasm)
   Genes: PST3973

68. Ureidoglycine aminohydrolase (R05554), EC 3.5.3.-
   H2O + (S)-Ureidoglycine <-> (-)-Ureidoglycolate + NH4+  (cytoplasm)
   Genes: PST2947

69. (S)-ureidoglycolate urea-lyase (glyoxylate-forming) (R00776), EC 4.3.2.3
   (-)-Ureidoglycolate <-> Urea + Glyoxylate  (cytoplasm)
   Genes: PST3096

70. 5-hydroxyisourate amidohydrolase (R06601), EC 3.5.2.17
   H2O + 5-Hydroxyisourate <-> 5-Hydroxy-2-oxo-4-ureido-2,5-dihydro-1H-imidazole-5-carboxylate  (cytoplasm)
   Genes: PST3092 or PST3112

71. 5-carboxyamino-1-(5-phospho-D-ribosyl)imidazole carboxymutase (R07405), EC 5.4.99.18
   5-Carboxyamino-1-(5-phospho-D-ribosyl)imidazole <-> 1-(5-Phospho-D-ribosyl)-5-amino-4-imidazolecarboxylate  (cytoplasm)
   Genes: PST0202

72. 1-(5-Phosphoribosyl)-5-amino-4-carboxyimidazole:L-aspartate ligase(ADP-forming) (RR02510), EC 6.3.2.6
   L-Aspartate + ATP + 1-(5-Phospho-D-ribosyl)-5-amino-4-imidazolecarboxylate <-> 1-(5'-Phosphoribosyl)-5-amino-4-(N-succinocarboxamide)-imidazole + ADP + Orthophosphate + H+  (cytoplasm)
   Genes: PST2788

73. ferredoxin-NADP reductase (RR09957), EC 2.1.2.2
   ferredoxin (reduced form 4:2) + NADP+ + H+ <-> NADPH + ferredoxin (oxidized form 4:2)  (cytoplasm)
   Genes: PST0933 or PST1518

74. Oxygen Independent coproporphyrinogen-III oxidase (IR10021), EC 1.17.1.4
   2 S-Adenosyl-L-methionine + 2 NADPH + 2 ferredoxin (oxidized form 4:2) + Coproporphyrinogen III -> 2 L-Methionine + 2 5'-Deoxyadenosine + 2 ferredoxin (reduced form 4:2) + 2 CO2 + Protoporphyrinogen IX + 2 NADP+ + 2 H+  (cytoplasm)
   Genes: PST3974 or PST1830 or PST2109 or PST1957

Genes: PST0724, PST0933, PST1518, PST2613, PST2306, PST0466, PST3878, PST2197, PST1640, PST1694, PST3552, PST3858, PST1781, PST1258, PST2457, PST0312, PST1563, PST2239, PST4153, PST1878, PST1879, PST0499, PST1744, PST4102, PST2974, PST1924, PST0099, PST0310, PST1726, PST0605, PST1915, PST1079, PST3570, PST1150, PST3118, PST3406, PST1353, PST3044, PST3026, PST2265, PST2270, PST0688, PST2262, PST1785, PST3682, PST3681, PST0046, PST1745, PST2071, PST3679, PST2411, PST1058, PST1301, PST0483, PST0959, PST2254, PST1746, PST0924, PST0925, PST0926, PST3081, PST3082, PST3974, PST1830, PST2109, PST1957, PST1568, PST4140, PST0516, PST3007, PST2384, PST1588, PST3814, PST0318, PST3279, PST3608, PST1187, PST3093, PST3742, PST1637, PST1636, PST0109, PST1050, PST1051, PST3663, PST2669, PST2788, PST1828, PST3035, PST2668, PST0674, PST3980, PST3973, PST3096, PST3174, PST0487, PST1374, PST2947, PST3092, PST3112, PST0202